Gut microbiome atlas model msp_0196: Aminoacyl-tRNA biosynthesis
Organism: Alistipes shahii (metagenomic species pangenome msp_0196)
18 reactions.
The model file names no subsystems; reactions are grouped by the subsystem or pathway that their identifiers have in BiGG, VMH, KEGG or MetaCyc, so a group may be only a fragment of its pathway.

1. L-Tyrosine:tRNA(Tyr) ligase (AMP-forming) (rxn06280), EC 6.1.1.1
   ATP + H+ + L-Tyrosine + tRNA(Tyr) -> PPi + AMP + L-Tyrosyl-tRNA(Tyr)  (cytosol)

2. L-Alanine:tRNA(Ala) ligase (AMP-forming) (rxn06300), EC 6.1.1.7
   ATP + L-Alanine + H+ + tRNA(Ala) -> PPi + AMP + L-Alanyl-tRNA  (cytosol)

3. L-Arginine:tRNA(Arg) ligase (AMP-forming) (rxn06432), EC 6.1.1.19
   ATP + L-Arginine + H+ + tRNA(Arg) -> PPi + AMP + L-Arginyl-tRNA  (cytosol)

4. L-Asparagine:tRNA(Asn) ligase (AMP-forming) (rxn06434), EC 6.1.1.22
   ATP + H+ + L-Asparagine + tRNA(Asn) -> PPi + AMP + Asn-tRNA(Asn)  (cytosol)

5. L-Cysteine:tRNA(Cys) ligase (AMP-forming) (rxn06435), EC 6.1.1.16
   ATP + H+ + L-Cysteine + tRNA(Cys) -> PPi + AMP + L-Cysteinyl-tRNA(Cys)  (cytosol)

6. L-Glutamine:tRNA(Gln) ligase (AMP-forming) (rxn06437), EC 6.1.1.18
   ATP + L-Glutamine + H+ + tRNA(Gln) -> PPi + AMP + Gln-tRNA(Gln)  (cytosol)

7. Glycine:tRNA(Gly) ligase (AMP-forming) (rxn06438), EC 6.1.1.14
   ATP + Glycine + H+ + tRNA(Gly) -> PPi + AMP + Glycyl-tRNA(Gly)  (cytosol)

8. L-Histidine:tRNA(His) ligase (AMP-forming) (rxn06439), EC 6.1.1.21
   ATP + H+ + L-Histidine + tRNA(His) -> PPi + AMP + L-Histidyl-tRNA(His)  (cytosol)

9. L-Isoleucine:tRNA(Ile) ligase (AMP-forming) (rxn06440), EC 6.1.1.5
   ATP + H+ + L-Isoleucine + tRNA(Ile) -> PPi + AMP + L-Isoleucyl-tRNA(Ile)  (cytosol)

10. L-Leucine:tRNA(Leu) ligase (AMP-forming) (rxn06441), EC 6.1.1.4
   ATP + H+ + L-Leucine + tRNA(Leu) -> PPi + AMP + L-Leucyl-tRNA  (cytosol)

11. L-Methionine:tRNAMet ligase (AMP-forming) (rxn06443), EC 6.1.1.10
   ATP + L-Methionine + H+ + tRNA(Met) -> PPi + AMP + L-Methionyl-tRNA  (cytosol)

12. L-Phenylalanine:tRNA(Ala) ligase (AMP-forming) (rxn06444), EC 6.1.1.20
   ATP + L-Phenylalanine + H+ + tRNA(Phe) -> PPi + AMP + L-Phenylalanyl-tRNA(Phe)  (cytosol)

13. L-Proline:tRNA(Pro) ligase (AMP-forming) (rxn06445), EC 6.1.1.15
   ATP + H+ + L-Proline + tRNA(Pro) -> PPi + AMP + L-Prolyl-tRNA(Pro)  (cytosol)

14. L-Serine:tRNA(Ser) ligase (AMP-forming) (rxn06446), EC 6.1.1.11
   ATP + L-Serine + tRNA(Ser) -> PPi + AMP + L-Seryl-tRNA(Ser)  (cytosol)

15. L-Threonine:tRNA(Thr) ligase (AMP-forming) (rxn06447), EC 6.1.1.3
   ATP + L-Threonine + tRNA(Thr) -> PPi + AMP + L-Threonyl-tRNA(Thr)  (cytosol)

16. L-Tryptophan -tRNA(Trp) ligase (AMP-forming) (rxn06448), EC 6.1.1.2
   ATP + L-Tryptophan + H+ + tRNA(Trp) -> PPi + AMP + L-Tryptophanyl-tRNA(Trp)  (cytosol)

17. L-Valine:tRNAVal ligase (AMP-forming) (rxn06449), EC 6.1.1.9
   ATP + H+ + L-Valine + tRNA(Val) -> PPi + AMP + L-Valyl-tRNA(Val)  (cytosol)

18. L-Aspartate:tRNA(Asp) ligase (AMP-forming) (rxn06936), EC 6.1.1.12, 6.1.1.23
   ATP + L-Aspartate + H+ + tRNA(Asp) -> PPi + AMP + L-Aspartyl-tRNA(Asp)  (cytosol)